Streptomycin biosynthesis in Croceibacter atlanticus (strain ATCC BAA-628 / HTCC2559 / KCTC 12090)
Subsystem of Path2Models BMID000000141338, a genome-scale metabolic model of Croceibacter atlanticus (strain ATCC BAA-628 / HTCC2559 / KCTC 12090). It holds 4 reactions and 12 genes.
The model assigns no subsystems; reactions are grouped by the KEGG pathway of their KEGG reaction, so a group may be only a fragment of its pathway. Arrows are two-way because the pipeline did not curate directions.

- H(+) + dTDP-4-dehydro-6-deoxy-L-mannose(2-) + NADPH <-> NADP(+) + dTDP-6-deoxy-beta-L-mannose in the intracellular. dTDP-6-deoxy-L-talose:NADP+ 4-oxidoreductase (EC 1.1.1.133, 1.1.1.134), encoded by CA2559_RS11045 or rfbD or MetaCyc_GHTE_2638_MONOMER.
- dTDP-4-dehydro-6-deoxy-L-mannose(2-) <-> dTDP-4-dehydro-6-deoxy-alpha-D-glucose in the intracellular. dTDP-4-dehydro-6-deoxy-D-glucose 3,5-epimerase (EC 5.1.3.13), encoded by rfbC or MetaCyc_GHTE_2639_MONOMER.
- H2O + dTDP-4-dehydro-6-deoxy-alpha-D-glucose <-> dTDP-alpha-D-glucose in the intracellular. dTDPglucose 4,6-hydro-lyase (EC 4.2.1.46), encoded by CA2559_RS02970 or rfbB or MetaCyc_GHTE_2640_MONOMER.
- H(+) + diphosphate(3-) + dTDP-alpha-D-glucose <-> H(+) + dTTP(3-) + alpha-D-glucose 1-phosphate(2-) in the intracellular. dTTP:alpha-D-glucose-1-phosphate thymidylyltransferase (EC 2.7.7.24, 2.7.7.33), encoded by CA2559_RS03555 or rfbA or MetaCyc_GHTE_721_MONOMER or MetaCyc_GHTE_2637_MONOMER.